Gut microbiome atlas model msp_0176: Pyrimidine metabolism
Organism: Prevotella sp. P4-65 & P4-76 & P5-60 & P5-119 & P5-125 & CAG:592 (metagenomic species pangenome msp_0176)
51 reactions.
The model file names no subsystems; reactions are grouped by the subsystem or pathway that their identifiers have in BiGG, VMH, KEGG or MetaCyc, so a group may be only a fragment of its pathway.

- ATP + 2'-Deoxy-5-hydroxymethylcytidine-5'-diphosphate ⇌ ADP + 2'-Deoxy-5-hydroxymethylcytidine-5'-triphosphate in the cytosol. rxn00107 (EC 2.7.4.6), no gene assigned.
- ATP + UDP ⇌ ADP + UTP in the cytosol. ATP:nucleoside-diphosphate phosphatransferase (EC 2.7.4.6), no gene assigned.
- UTP + Cytidine → UDP + CMP in the cytosol. UTP:cytidine 5'-phosphotransferase (EC 2.7.1.48), no gene assigned.
- ATP + NH3 + UTP ⇌ ADP + Phosphate + CTP + 2 H+ in the cytosol. UTP:ammonia ligase(ADP-forming) (EC 6.3.4.2), no gene assigned.
- ATP + CDP ⇌ ADP + CTP in the cytosol. ATP:nucleoside-diphosphate phosphatransferase (EC 2.7.4.6), no gene assigned.
- H2O + ATP + L-Glutamine + UTP → ADP + Phosphate + L-Glutamate + CTP + 2 H+ in the cytosol. UTP:ammonia ligase(ADP-forming) (EC 6.3.4.2), no gene assigned.
- UTP + Uridine → UDP + UMP in the cytosol. UTP:uridine 5'-phosphotransferase (EC 2.7.1.48), no gene assigned.
- ATP + UMP ⇌ ADP + UDP in the cytosol. ATP:nucleoside-phosphate phosphotransferase (EC 2.7.4.4, 2.7.4.14, 2.7.4.22, 2.7.4.-), no gene assigned.
- H2O + UMP → Phosphate + H+ + Uridine in the cytosol. Uridine 5'-monophosphate phosphohydrolase (EC 3.1.3.5, 3.1.3.5), no gene assigned.
- ATP + Uridine → ADP + UMP in the cytosol. ATP:uridine 5'-phosphotransferase (EC 2.7.1.48), no gene assigned.
- H+ + Orotidylic acid ⇌ CO2 + UMP in the cytosol. Orotidine-5'-phosphate carboxy-lyase (EC 4.1.1.23), no gene assigned.
- GTP + Uridine → GDP + UMP in the cytosol. GTP:uridine 5'-phosphotransferase (EC 2.7.1.48), no gene assigned.
- ITP + Uridine → IDP + UMP in the cytosol. ITP:uridine 5'-phosphotransferase (EC 2.7.1.48), no gene assigned.
- Phosphate + H+ + Uridine ⇌ Uracil + Ribose 1-phosphate in the cytosol. Uridine:orthophosphate ribosyltransferase (EC 2.4.2.2, 2.4.2.3), no gene assigned.
- Uracil + PRPP → PPi + UMP in the cytosol. UMP:pyrophosphate phosphoribosyltransferase (EC 2.4.2.9), no gene assigned.
- Phosphate + H+ + Deoxyuridine ⇌ Uracil + deoxyribose-1-phosphate in the cytosol. deoxyuridine:orthophosphate 2-deoxy-D-ribosyltransferase (EC 2.4.2.1, 2.4.2.4, 2.4.2.23, 2.4.2.2), no gene assigned.
- dGTP + Uridine → UMP + dGDP in the cytosol. dGTP:uridine 5'-phosphotransferase (EC 2.7.1.48), no gene assigned.
- Uridine + dUTP → UMP + dUDP in the cytosol. dUTP:uridine 5'-phosphotransferase (EC 2.7.1.48), no gene assigned.
- ATP + dUMP ⇌ ADP + dUDP in the cytosol. ATP:dTMP phosphotransferase (EC 2.7.4.4, 2.7.4.9), no gene assigned.
- ATP + dUDP ⇌ ADP + dUTP in the cytosol. ATP:nucleoside-diphosphate phosphatransferase (EC 2.7.4.6), no gene assigned.
- H2O + dUTP → PPi + dUMP in the cytosol. dUTP nucleotidohydrolase (EC 3.6.1.19, 3.6.1.23), no gene assigned.
- H2O + dUMP → Phosphate + H+ + Deoxyuridine in the cytosol. 5'-nucleotidase (dUMP) (EC 3.1.3.5, 3.1.3.5), no gene assigned.
- ATP + Deoxyuridine → ADP + dUMP in the cytosol. ATP:deoxyuridine 5'-phosphotransferase (EC 2.7.1.21), no gene assigned.
- dUTP + Cytidine → CMP + dUDP in the cytosol. dUTP:cytidine 5'-phosphotransferase (EC 2.7.1.48), no gene assigned.
- UTP + trdrd → H2O + dUTP + trdox in the cytosol. Ribonucleotide reductase: UTP (EC 1.17.4.2), no gene assigned.
- H2O + CMP ⇌ ribose-5-phosphate + Cytosine in the cytosol. Cytidine-5'-monophosphate phosphoribo(deoxyribo)hydrolase (EC 3.2.2.10), no gene assigned.
- H2O + H+ + Cytosine → NH3 + Uracil in the cytosol. Cytosine aminohydrolase (EC 3.5.4.1), no gene assigned.
- H2O + CMP → Phosphate + H+ + Cytidine in the cytosol. Cytidine-5'-monophosphate phosphohydrolase (EC 3.1.3.5, 3.1.3.5), no gene assigned.
- ATP + Cytidine → ADP + CMP in the cytosol. ATP:cytidine 5'-phosphotransferase (EC 2.7.1.48), no gene assigned.
- GTP + Cytidine → GDP + CMP in the cytosol. GTP:cytidine 5'-phosphotransferase (EC 2.7.1.48), no gene assigned.
- ITP + Cytidine → CMP + IDP in the cytosol. ITP:cytidine 5'-phosphotransferase (EC 2.7.1.48), no gene assigned.
- H2O + H+ + Cytidine → NH3 + Uridine in the cytosol. Cytidine aminohydrolase (EC 3.5.4.5), no gene assigned.
- dGTP + Cytidine → CMP + dGDP in the cytosol. dGTP:cytidine 5'-phosphotransferase (EC 2.7.1.48), no gene assigned.
- ATP + CMP ⇌ ADP + CDP in the cytosol. ATP:CMP phosphotransferase (EC 2.7.4.14), no gene assigned.
- H2O + 2 ATP + L-Glutamine + H2CO3 → 2 ADP + Phosphate + L-Glutamate + H+ + Carbamoylphosphate in the cytosol. Carbon-dioxide:L-glutamine amido-ligase (ADP-forming, (EC 6.3.5.5), no gene assigned.
- L-Aspartate + Carbamoylphosphate → Phosphate + 2 H+ + N-Carbamoyl-L-aspartate in the cytosol. Carbamoyl-phosphate:L-aspartate carbamoyltransferase (EC 2.1.3.2), no gene assigned.
- H2O + S-Dihydroorotate ⇌ H+ + N-Carbamoyl-L-aspartate in the cytosol. (S)-Dihydroorotate amidohydrolase (EC 3.5.2.3), no gene assigned.
- H2O + H+ + 5-Methylcytosine → NH3 + Thymine in the cytosol. 5-Methylcytosine aminohydrolase (EC 3.5.4.1), no gene assigned.
- Thymidine + Base ⇌ Thymine + 2-Deoxy-D-ribosyl-base in the cytosol. Nucleoside:purine(pyrimidine) deoxy-D-ribosyltransferase (EC 2.4.2.6), no gene assigned.
- ATP + dTMP ⇌ ADP + dTDP in the cytosol. ATP:dTMP phosphotransferase (EC 2.7.4.12, 2.7.4.9), no gene assigned.
- H2O + H+ + Deoxycytidine → NH3 + Deoxyuridine in the cytosol. Deoxycytidine aminohydrolase (EC 3.5.4.14, 3.5.4.5), no gene assigned.
- ATP + Pseudouridine → ADP + Pseudouridine 5'-phosphate in the cytosol. ATP:pseudouridine 5'-phosphotransferase (EC 2.7.1.83), no gene assigned.
- H2O + 2',3'-Cyclic UMP → 3'-UMP in the cytosol. 2',3'-Cyclic UMP 3'-nucleotidohydrolase (EC 3.1.4.16), no gene assigned.
- H2O + 3'-UMP → Phosphate + H+ + Uridine in the cytosol. Uridine 3'-monophosphate phosphohydrolase (EC 3.1.3.6), no gene assigned.
- H2O + 2',3'-Cyclic CMP → 3'-CMP in the cytosol. 2',3'-Cyclic CMP 3'-nucleotidohydrolase (EC 3.1.4.16), no gene assigned.
- H2O + 3'-CMP → Phosphate + H+ + Cytidine in the cytosol. Cytidine 3'-phosphate phosphohydrolase (EC 3.1.3.6), no gene assigned.
- NADP + trdrd → NADPH + H+ + trdox in the cytosol. TRDR (EC 1.6.4.5, 1.8.1.9), no gene assigned.
- UDP + trdrd → H2O + dUDP + trdox in the cytosol. 2'-Deoxyuridine 5'-diphosphate:oxidized-thioredoxin (EC 1.17.4.1), no gene assigned.
- NADH + H+ + Orotate → NAD + S-Dihydroorotate in the cytosol. (S)-Dihydroorotate:(acceptor) oxidoreductase (EC 1.3.1.14, 1.3.99.11, 1.3.3.2), no gene assigned.
- S-Dihydroorotate + Chinone → Orotate + Quinol in the cytosol. (S)-dihydroorotate:quinone oxidoreductase (EC 1.3.5.2), no gene assigned.
- PRPP + Orotate → PPi + Orotidylic acid in the cytosol. Orotidine-5'-phosphate:pyrophosphate phosphoribosyltransferase (EC 2.4.2.10), no gene assigned.